One subsystem of AGORA2 Escherichia coli 2729250, a genome-scale metabolic model of Escherichia coli 2729250, version 2.01: 26 reactions and 38 genes.

1. aconitase (half-reaction A, Citrate hydro-lyase), EC 4.2.1.3
   Citrate ⇌ cis-Aconitate + H2O  (cytosol)
   Genes: EC2729250_RS00570 or (EC2729250_RS07405 and EC2729250_RS07405)
   MetaNetX MNXR443

2. aconitase (half-reaction B, Isocitrate hydro-lyase), EC 4.2.1.3
   cis-Aconitate + H2O ⇌ Isocitrate  (cytosol)
   Genes: EC2729250_RS00570 or (EC2729250_RS07405 and EC2729250_RS07405)
   MetaNetX MNXR30609

3. isocitrate dehydrogenase NAD irreversible
   Isocitrate + NAD+ → 2-Oxoglutarate + CO2 + NADH  (cytosol)

4. 2-oxoglutarate dehydrogenase, EC 1.2.4.2
   2-Oxoglutarate + H+ + Thiamine diphosphate → 3-Carboxy-1-hydroxypropyl-ThPP + CO2  (cytosol)
   Genes: 1116004.3.109_13.peg or 1116004.3.707_11.peg or 1116004.3.708_12.peg
   MetaNetX MNXR70375

5. 3-Carboxy-1-hydroxypropyl-ThPP:lipoamide, EC 1.2.4.2
   3-Carboxy-1-hydroxypropyl-ThPP + lipoamide ⇌ S-Succinyldihydrolipoamide + Thiamine diphosphate  (cytosol)
   Genes: 1116004.3.109_13.peg or 1116004.3.707_11.peg or 1116004.3.708_12.peg
   MetaNetX MNXR79613

6. Isocitrate Dehydrogenase (NADP), EC 1.1.1.42
   Isocitrate + NADP+ → 2-Oxoglutarate + CO2 + NADPH  (cytosol)
   Genes: 1116004.3.1318_7.peg

7. Isocitrate lyase, EC 4.1.3.1
   Isocitrate → glyoxylate + Succinate  (cytosol)
   Genes: 1116004.3.4409_41.peg
   MetaNetX MNXR31733

8. succinate dehydrogenase
   FAD + Succinate → FADH2 + Fumarate  (cytosol)

9. fumarate reductase, EC 1.3.99.1
   Fumarate + Menaquinol 8 → Menaquinone 8 + Succinate  (cytosol)
   Genes: 1116004.3.4561_26.peg or 1116004.3.4562_24.peg
   MetaNetX MNXR26704

10. Malate dehydrogenase (menaquinone 8 as acceptor), EC 1.1.5.4
   L-malate + Menaquinone 8 → Menaquinol 8 + Oxaloacetate  (cytosol)
   Genes: 1116004.3.2438_40.peg
   MetaNetX MNXR26688

11. Malate Dehydrogenase, EC 1.1.1.299, 1.1.1.37
   L-malate + NAD+ ⇌ H+ + NADH + Oxaloacetate  (cytosol)
   Genes: 1116004.3.3656_38.peg or 1116004.3.850_38.peg
   Rhea 21435; KEGG R00342; MetaNetX MNXR101439

12. ITP oxaloacetate carboxy lyase adding ITP phosphoenolpyruvate forming, irreversible
   ITP(3-) + Oxaloacetate → CO2 + IDP(3-) + Phosphoenolpyruvate  (cytosol)
   Genes: EC2729250_RS20210

13. Oxaloacetate synthase, reversible, EC 2.3.3.1, 2.3.3.3, 4.1.3.7
   Citrate + CoA + H+ ⇌ Acetyl-CoA + H2O + Oxaloacetate  (cytosol)
   Genes: 1116004.3.701.peg
   MetaNetX MNXR1298

14. phosphoenolpyruvate carboxykinase, EC 4.1.1.49
   ATP + Oxaloacetate → ADP + CO2 + Phosphoenolpyruvate  (cytosol)
   Genes: EC2729250_RS19065

15. succinate dehydrogenase (irreversible) (menaquinone8)
   Menaquinone 8 + Succinate → Fumarate + Menaquinol 8  (cytosol)
   Genes: 1116004.3.703_29.peg or 1116004.3.704_33.peg

16. fumarate reductase, EC 1.3.99.1
   2-Demethylmenaquinol 8 + Fumarate → 2-Demethylmenaquinone 8 + Succinate  (cytosol)
   Genes: 1116004.3.4561_26.peg or 1116004.3.4562_24.peg
   MetaNetX MNXR69006

17. succinate dehydrogenase (irreversible), EC 1.3.5.2
   Ubiquinone-8 + Succinate → Fumarate + Ubiquinol-8  (cytosol)
   Genes: 1116004.3.703_29.peg or 1116004.3.704_33.peg
   MetaNetX MNXR69008

18. fumarate reductase, EC 1.3.99.1
   Fumarate + Ubiquinol-8 → Ubiquinone-8 + Succinate  (cytosol)

19. succinyl-CoA synthetase (ADP-forming), EC 6.2.1.5
   ATP + CoA + Succinate ⇌ ADP + phosphate + Succinyl-CoA  (cytosol)
   Genes: 1116004.3.709_21.peg or 1116004.3.710_20.peg
   MetaNetX MNXR4958

20. succinyl-CoA:enzyme N6-(dihydrolipoyl)lysine S-succinyltransferase, irreversible
   dihydrolipoamide + Succinyl-CoA → S-Succinyldihydrolipoamide + CoA  (cytosol)
   Genes: 1116004.3.109_13.peg or 1116004.3.707_11.peg or 1116004.3.708_12.peg

21. Fumarase, EC 4.2.1.2
   Fumarate + H2O ⇌ L-malate  (cytosol)
   Genes: 1116004.3.1845_36.peg or 1116004.3.1846_34.peg or 1116004.3.4528_35.peg or 1116004.3.4546_36.peg
   Rhea 12463; KEGG R01082; MetaNetX MNXR99705

22. (S)-Malate:FAD oxidoreductase, irreversible
   FAD + L-malate → FADH2 + Oxaloacetate  (cytosol)
   Genes: EC2729250_RS12335 or WP_000758072.1

23. Malate dehydrogenase (ubiquinone 8 as acceptor), EC 1.1.5.4
   L-malate + Ubiquinone-8 → Oxaloacetate + Ubiquinol-8  (cytosol)
   Genes: 1116004.3.2438_40.peg
   MetaNetX MNXR69427

24. malic enzyme (NAD), EC 1.1.1.38
   L-malate + NAD+ → CO2 + NADH + Pyruvate  (cytosol)
   Genes: EC2729250_RS08730 or WP_001362242.1
   MetaNetX MNXR3470

25. Citrate Lyase, EC 4.1.3.6
   Citrate → Acetate + Oxaloacetate  (cytosol)
   Genes: EC2729250_RS02970 or EC2729250_RS02965 or EC2729250_RS02975
   Rhea 10763; KEGG R00362; MetaNetX MNXR96731

26. succinate dehyrdogenase, EC 1.3.99.1
   FADH2 + Ubiquinone-8 ⇌ FAD + Ubiquinol-8  (cytosol)
   Genes: ((EC2729250_RS23085 or EC2729250_RS03515) and (EC2729250_RS23090 or WP_000775540.1 or EC2729250_RS23350 or EC2729250_RS03510)) or EC2729250_RS03500 or EC2729250_RS03505
   MetaNetX MNXR84240

Subsystem: Citric acid cycle